Lysine biosynthesis in Neisseria gonorrhoeae NCCP11945
Subsystem of 521006.8 (emmamglass/PATHGENN), a genome-scale metabolic model of Neisseria gonorrhoeae NCCP11945. It holds 10 reactions and 14 genes.
The model file names no subsystems; reactions are grouped by the subsystem or pathway that their identifiers have in BiGG, VMH, KEGG or MetaCyc, so a group may be only a fragment of its pathway.
The model names genes by KEGG entries, such as sper:EW093_11820. These are probably homologs, not this organism's own genes.

1. Succinyl-Coa:2,3,4,5-Tetrahydropyridine-2,6-Dicarboxylate N-Succinyltransferase (rxn03031_c), EC 2.3.1.117
   tetrahydrodipicolinate + H2O + Succinyl-CoA ⇌ N-Succinyl-L-2-amino-6-oxopimelate + CoA  (cytosol)
   Genes: sper:EW093_11820 or ngo:NGO1667

2. N-Succinyl-L-2,6-Diaminoheptanedioate:2-Oxoglutarate Amino-Transferase (rxn03087_c), EC 2.6.1.17
   2-Oxoglutarate + N-Succinyl-L-2,6-diaminopimelate ⇌ L-Glutamate + N-Succinyl-L-2-amino-6-oxopimelate  (cytosol)
   Genes: ngk:NGK_0632 or ngo:NGO0646

3. Acetyl-CoA:L-2,3,4,5-tetrahydrodipicolinate N2-acetyltransferase (rxn03030_c), EC 2.3.1.89
   H2O + Acetyl-CoA + tetrahydrodipicolinate ⇌ L-2-Acetamido-6-oxopimelate + CoA  (cytosol)
   Genes: bsj:UP17_06915

4. N-Succinyl-LL-2,6-diaminoheptanedioate amidohydrolase (rxn01973_c), EC 3.5.1.18
   N-Succinyl-L-2,6-diaminopimelate + H2O ⇌ LL-2,6-Diaminopimelate + Succinate  (cytosol)
   Genes: ngk:NGK_0798

5. DAPE (rxn27789_c), EC 5.1.1.7
   LL-2,6-Diaminopimelate ⇌ meso-2,6-Diaminopimelate  (cytosol)
   Genes: ngo:NGO0338

6. Udp-N-Acetylmuramoyl-L-Alanyl-D-Glutamate:(L)-Meso-2,6-Diaminoheptanedioate Gamma-Ligase (Adp-Forming) (rxn02011_c), EC 6.3.2.13
   ATP + meso-2,6-Diaminopimelate + UDP-N-acetylmuramoyl-L-alanyl-D-glutamate → UDP-N-acetylmuramoyl-L-alanyl-D-gamma-glutamyl-meso-2-6-diaminopimelate + ADP + Phosphate + H+  (cytosol)
   Genes: ngk:NGK_1831

7. UDP-N-acetylmuramoyl-L-alanyl-D-glutamyl-meso-2,6-diaminopimeloyl-D-alanyl-D-alanine synthetase (rxn13914_c), EC 6.3.2.10, 6.3.2.15
   Ala-Ala + ATP + UDP-N-acetylmuramoyl-L-alanyl-D-gamma-glutamyl-meso-2-6-diaminopimelate ⇌ ADP + Phosphate + H+ + UDP-N-acetylmuramoyl-L-alanyl-D-glutamyl-6-carboxy-L-lysyl-D-alanyl- D-alanine  (cytosol)
   Genes: net:Neut_0908 or halk:CUU95_12670 or hmo:HM1_1592 or ngk:NGK_1829

8. DAP-decarboxylase (rxn27788_c), EC 4.1.1.20
   H+ + meso-2,6-Diaminopimelate → L-Lysine + CO2  (cytosol)
   Genes: ngk:NGK_2564

9. (S)-2,3,4,5-tetrahydropyridine-2,6-dicarboxylate:NAD(P)+ oxidoreductase (rxn27816_c), EC 1.3.1.26
   NAD + tetrahydrodipicolinate ⇌ Dihydrodipicolinate + NADH + H+  (cytosol)
   Genes: nms:NMBM01240355_0205

10. (S)-2,3,4,5-tetrahydropyridine-2,6-dicarboxylate:NAD(P)+ oxidoreductase (rxn27815_c), EC 1.3.1.26
   NADP + tetrahydrodipicolinate ⇌ NADPH + H+ + Dihydrodipicolinate  (cytosol)
   Genes: nms:NMBM01240355_0205

Genes: ngk:NGK_1831, sper:EW093_11820, ngo:NGO1667, bsj:UP17_06915, ngk:NGK_0798, net:Neut_0908, halk:CUU95_12670, hmo:HM1_1592, ngk:NGK_1829, nms:NMBM01240355_0205, ngk:NGK_2564, ngk:NGK_0632, ngo:NGO0646, ngo:NGO0338